Cardiolipin Biosynthesis CL(20:5(5Z,8Z,11Z,14Z,17Z)/18:4(6Z,9Z,12Z,15Z)/22:6(4Z,7Z,10Z,13Z,16Z,19Z)/20:3(11Z,14Z,17Z)) (SMP0244628)

Organism: Homo sapiens
Category: Metabolite Pathway / Metabolic

Description
Cardiolipin (CL) is an important component of the inner mitochondrial membrane where it constitutes about 20% of the total lipid composition. It is essential for the optimal function of numerous enzymes that are involved in mitochondrial energy metabolism (Wikipedia). Cardiolipin biosynthesis occurs mainly in the mitochondria, but there also exists an alternative synthesis route for CDP-diacylglycerol that takes place in the endoplasmic reticulum. This second route may supplement this pathway. All membrane-localized enzymes are coloured dark green in the image. First, dihydroxyacetone phosphate (or glycerone phosphate) from glycolysis is used by the cytosolic enzyme glycerol-3-phosphate dehydrogenase [NAD(+)] to synthesize sn-glycerol 3-phosphate. Second, the mitochondrial outer membrane enzyme glycerol-3-phosphate acyltransferase esterifies an acyl-group to the sn-1 position of sn-glycerol 3-phosphate to form 1-acyl-sn-glycerol 3-phosphate (lysophosphatidic acid or LPA). Third, the enzyme 1-acyl-sn-glycerol-3-phosphate acyltransferase converts LPA into phosphatidic acid (PA or 1,2-diacyl-sn-glycerol 3-phosphate) by esterifying an acyl-group to the sn-2 position of the glycerol backbone. PA is then transferred to the inner mitochondrial membrane to continue cardiolipin synthesis. Fourth, magnesium-dependent phosphatidate cytidylyltransferase catalyzes the conversion of PA into CDP-diacylglycerol. Fifth, CDP-diacylglycerol--glycerol-3-phosphate 3-phosphatidyltransferase synthesizes phosphatidylglycerophosphate (PGP). Sixth, phosphatidylglycerophosphatase and protein-tyrosine phosphatase dephosphorylates PGP to form phosphatidylglycerol (PG). Last, cardiolipin synthase catalyzes the synthesis of cardiolipin by transferring a phosphatidyl group from a second CDP-diacylglycerol to PG. It requires a divalent metal cation cofactor.

Reactions among these elements
1. Dihydroxyacetone phosphate + NADH => Glycerol 3-phosphate + NAD; catalysed by Glycerol-3-phosphate dehydrogenase [NAD(+)], cytoplasmic (GPD1)
2. Eicosapentaenoyl-CoA + Glycerol 3-phosphate => Coenzyme A + LysoPA(20:5(5Z,8Z,11Z,14Z,17Z)/0:0); catalysed by Glycerol-3-phosphate acyltransferase (GPAM)

Proteins
Glycerol-3-phosphate dehydrogenase [NAD(+)], cytoplasmic (GPD1, P21695); 1-Acyl-sn-glycerol-3-phosphate acyltransferase epsilon (AGPAT5, Q9NUQ2); Phosphatidate cytidylyltransferase 2 (CDS2, O95674); CDP-diacylglycerol--glycerol-3-phosphate 3-phosphatidyltransferase, mitochondrial (PGS1, Q32NB8); Phosphatidylglycerophosphatase and protein-tyrosine phosphatase 1 (PTPMT1, Q8WUK0); Cardiolipin synthase (CRLS1, Q9UJA2); Glycerol-3-phosphate acyltransferase

Genes in the diagram
GPAM

Metabolites
Coenzyme A; Cytidine monophosphate; Cytidine triphosphate; Dihydroxyacetone phosphate; Eicosapentaenoyl-CoA; Glycerol 3-phosphate; Hydrogen Ion; LysoPA(20:5(5Z,8Z,11Z,14Z,17Z)/0:0); NAD; NADH; PA(20:5(5Z,8Z,11Z,14Z,17Z)/18:4(6Z,9Z,12Z,15Z)); PG(16:0/16:0); Phosphate; Pyrophosphate; Stearidonoyl-CoA; Water

References
PMID 16678169, PMID 21173190, PMID 22409430, PMID 16460752, PMID 24549054, PMID 7772607, PMID 14702039, PMID 17974005